fatty acid synthesis in Arabidopsis thaliana
Subsystem of Model Exported from COBRA Toolbox (emilpaulitz/PCM), a genome-scale metabolic model of Arabidopsis thaliana. It holds 47 reactions and 24 genes.

- Adenosine 5-triphosphate + [FA0705] CoA 2:0 [Acetyl coenzyme A] + Bicarbonate => Adenosine 5-diphosphate + Orthophosphate + H+, proton + [FA0705] CoA 3:1;O2 [Malonyl-Coenzyme A] in the chloroplast. A-CoA carboxylase (EC 6.4.1.2), no gene assigned.
- NADH + H+, proton + [FA0706] 4:1(2E)-acp [But-2-enoyl-(acyl-carrier-protein)] => NAD+ + [FA0706] 4:0-acp [Butyryl-(acyl-carrier-protein)] in the chloroplast. enoyl-(acyl carrier protein) reductase (EC 1.3.1.9), encoded by LOC117846320 or LOC117862187 or lcl_NC_048264.1_prot_XP_034583357.1_1850.
- H+, proton + Malonyl-acyl-carrier-protein + [FA0706] 4:0-acp [Butyryl-(acyl-carrier-protein)] => CO2, carbon dioxide + holo-[acyl-carrier-protein] + [FA0706] 6:1;O-acp [3-Oxohexanoyl-(acyl-carrier-protein)] in the chloroplast. ketoacyl-(ACP) synthase I (EC 2.3.1.41), encoded by LOC117853132 or LOC117864470 or lcl_NC_048266.1_prot_XP_034591395.1_450 or lcl_NC_048269.1_prot_XP_034604478.1_1366. PMID 21081696.
- [FA0705] CoA 3:1;O2 [Malonyl-Coenzyme A] + holo-[acyl-carrier-protein] <=> CoA + Malonyl-acyl-carrier-protein in the chloroplast. malonyl-CoA:[acyl-carrier-protein] S-malonyltransferase (EC 2.3.1.39, 2.3.1.85, 2.3.1.86, 2.3.1.-), encoded by lcl_NC_048271.1_prot_XP_034577532.1_4940.
- H+, proton + Malonyl-acyl-carrier-protein + [FA0706] 6:0-acp [Hexanoyl-(acyl-carrier-protein)] => CO2, carbon dioxide + holo-[acyl-carrier-protein] + [FA0706] 8:1;O-acp [3-Oxooctanoyl-(acyl-carrier-protein)] in the chloroplast. ketoacyl-(ACP) synthase I (EC 2.3.1.41), encoded by LOC117853132 or LOC117864470 or lcl_NC_048266.1_prot_XP_034591395.1_450 or lcl_NC_048269.1_prot_XP_034604478.1_1366. PMID 21081696.
- H2O, water + [FA0706] 10:0-acp [Decanoyl-(acyl-carrier-protein)] <=> H+, proton + holo-[acyl-carrier-protein] + Decanoic acid in the chloroplast. decanoyl-[acyl-carrier protein] hydrolase (EC 3.1.2.21), encoded by Q39473.
- NADH + H+, proton + [FA0706] 6:1(2E)-acp [trans-Hex-2-enoyl-(acyl-carrier-protein)] => NAD+ + [FA0706] 6:0-acp [Hexanoyl-(acyl-carrier-protein)] in the chloroplast. enoyl-(acyl carrier protein) reductase (EC 1.3.1.9), encoded by LOC117846320 or LOC117862187 or lcl_NC_048264.1_prot_XP_034583357.1_1850.
- NADH + H+, proton + [FA0706] 8:1(2E)-acp [trans-Oct-2-enoyl-(acyl-carrier-protein)] => NAD+ + [FA0706] 8:0-acp [Octanoyl-(acyl-carrier-protein)] in the chloroplast. enoyl-(acyl carrier protein) reductase (EC 1.3.1.9), encoded by LOC117846320 or LOC117862187 or lcl_NC_048264.1_prot_XP_034583357.1_1850.
- H+, proton + Malonyl-acyl-carrier-protein + [FA0706] 8:0-acp [Octanoyl-(acyl-carrier-protein)] => CO2, carbon dioxide + holo-[acyl-carrier-protein] + [FA0706] 10:1;O-acp [3-Oxodecanoyl-(acyl-carrier-protein)] in the chloroplast. ketoacyl-(ACP) synthase I (EC 2.3.1.41), encoded by LOC117853132 or LOC117864470 or lcl_NC_048266.1_prot_XP_034591395.1_450 or lcl_NC_048269.1_prot_XP_034604478.1_1366. PMID 21081696.
- H2O, water + [FA0706] 12:0-acp [Lauroyl-(acyl-carrier-protein)] <=> H+, proton + holo-[acyl-carrier-protein] + Dodecanoic acid in the chloroplast. dodecanoyl-[acyl-carrier-protein] hydrolase (EC 3.1.2.21), encoded by FaTA [At3g25110] or AT4G13050 [At4g13050].
- NADH + H+, proton + [FA0706] 10:1(2E)-acp [10:1(2E)-acp [trans-Dec-2-enoyl-(acyl-carrier-protein)]] => NAD+ + [FA0706] 10:0-acp [Decanoyl-(acyl-carrier-protein)] in the chloroplast. enoyl-(acyl carrier protein) reductase (EC 1.3.1.9), encoded by LOC117846320 or LOC117862187 or lcl_NC_048264.1_prot_XP_034583357.1_1850.
- H+, proton + Malonyl-acyl-carrier-protein + [FA0706] 10:0-acp [Decanoyl-(acyl-carrier-protein)] => CO2, carbon dioxide + holo-[acyl-carrier-protein] + [FA0706] 12:1;O-acp [3-Oxododecanoyl-(acyl-carrier-protein)] in the chloroplast. ketoacyl-(ACP) synthase I (EC 2.3.1.41), encoded by LOC117853132 or LOC117864470 or lcl_NC_048266.1_prot_XP_034591395.1_450 or lcl_NC_048269.1_prot_XP_034604478.1_1366. PMID 21081696.
- H2O, water + [FA0706] 8:0-acp [Octanoyl-(acyl-carrier-protein)] <=> holo-[acyl-carrier-protein] + Octanoic acid in the chloroplast. octanoyl-[acyl-carrier protein] hydrolase (EC 3.1.2.21), encoded by Q39473.
- NADPH + H+, proton + [FA0706] 12:1;O-acp [3-Oxododecanoyl-(acyl-carrier-protein)] => NADP+ + [FA0706] 12:0;O-acp [(R)-3-Hydroxydodecanoyl-(acyl-carrier-protein)] in the chloroplast. 3-oxoacyl-(acyl-carrier-protein) reductase (EC 1.1.1.100), encoded by LOC117851862 or LOC117853221 or LOC117859769.
- [FA0706] 12:0;O-acp [(R)-3-Hydroxydodecanoyl-(acyl-carrier-protein)] => H2O, water + [FA0706] 12:1(2E)-acp [trans-Dodec-2-enoyl-(acyl-carrier-protein)] in the chloroplast. 3-hydroxyacyl-(acyl-carrier-protein) dehydratase (EC 4.2.1.59), encoded by LOC117860266 or lcl_NC_048268.1_prot_XP_034599421.1_232. PMID 19101548.
- H2O, water + [FA0706] 14:0-acp [Tetradecanoyl-(acyl-carrier-protein)] => holo-[acyl-carrier-protein] + Tetradecanoic acid in the chloroplast. tetradecanoyl-[acyl-carrier protein] hydrolase (EC 3.1.2.14), encoded by FaTA [At3g25110] or AT4G13050 [At4g13050]. Imported from aragem model, gpr from Uniprot
- NADH + H+, proton + [FA0706] 12:1(2E)-acp [trans-Dodec-2-enoyl-(acyl-carrier-protein)] => NAD+ + [FA0706] 12:0-acp [Lauroyl-(acyl-carrier-protein)] in the chloroplast. enoyl-(acyl carrier protein) reductase (EC 1.3.1.9), encoded by LOC117846320 or LOC117862187 or lcl_NC_048264.1_prot_XP_034583357.1_1850.
- H+, proton + Malonyl-acyl-carrier-protein + [FA0706] 12:0-acp [Lauroyl-(acyl-carrier-protein)] => CO2, carbon dioxide + holo-[acyl-carrier-protein] + [FA0706] 14:1;O-acp [3-Oxotetradecanoyl-(acyl-carrier-protein)] in the chloroplast. ketoacyl-(ACP) synthase I (EC 2.3.1.41), encoded by LOC117853132 or LOC117864470 or lcl_NC_048266.1_prot_XP_034591395.1_450 or lcl_NC_048269.1_prot_XP_034604478.1_1366. PMID 21081696.
- NADPH + H+, proton + [FA0706] 14:1;O-acp [3-Oxotetradecanoyl-(acyl-carrier-protein)] => NADP+ + [FA0706] 14:0;O-acp [(3R)-3-Hydroxytetradecanoyl-(acyl-carrier-protein)] in the chloroplast. 3-oxoacyl-(acyl-carrier-protein) reductase (EC 1.1.1.100), encoded by LOC117851862 or LOC117853221 or LOC117859769.
- [FA0706] 14:0;O-acp [(3R)-3-Hydroxytetradecanoyl-(acyl-carrier-protein)] => H2O, water + [FA0706] 14:1(2E)-acp [trans-Tetradec-2-enoyl-(acyl-carrier-protein)] in the chloroplast. 3-hydroxyacyl-(acyl-carrier-protein) dehydratase (EC 4.2.1.59), encoded by LOC117860266 or lcl_NC_048268.1_prot_XP_034599421.1_232. PMID 19101548.
- NADH + H+, proton + [FA0706] 14:1(2E)-acp [trans-Tetradec-2-enoyl-(acyl-carrier-protein)] => NAD+ + [FA0706] 14:0-acp [Tetradecanoyl-(acyl-carrier-protein)] in the chloroplast. enoyl-(acyl carrier protein) reductase (EC 1.3.1.9), encoded by LOC117846320 or LOC117862187 or lcl_NC_048264.1_prot_XP_034583357.1_1850.
- H+, proton + Malonyl-acyl-carrier-protein + [FA0706] 14:0-acp [Tetradecanoyl-(acyl-carrier-protein)] => CO2, carbon dioxide + holo-[acyl-carrier-protein] + [FA0706] 16:1;O-acp [3-Oxohexadecanoyl-(acyl-carrier-protein)] in the chloroplast. ketoacyl-(ACP) synthase I (EC 2.3.1.41), encoded by LOC117853132 or LOC117864470 or lcl_NC_048266.1_prot_XP_034591395.1_450 or lcl_NC_048269.1_prot_XP_034604478.1_1366. PMID 21081696.
- NADPH + H+, proton + [FA0706] 16:1;O-acp [3-Oxohexadecanoyl-(acyl-carrier-protein)] => NADP+ + [FA0706] 16:0;O-acp [(3R)-3-Hydroxypalmitoyl-(acyl-carrier-protein)] in the chloroplast. 3-oxoacyl-(acyl-carrier-protein) reductase (EC 1.1.1.100), encoded by LOC117851862 or LOC117853221 or LOC117859769.
- [FA0706] 16:0;O-acp [(3R)-3-Hydroxypalmitoyl-(acyl-carrier-protein)] => H2O, water + [FA0706] 16:1(2E)-acp [trans-Hexadec-2-enoyl-(acyl-carrier-protein)] in the chloroplast. 3-hydroxyacyl-(acyl-carrier-protein) dehydratase (EC 4.2.1.59), encoded by LOC117860266 or lcl_NC_048268.1_prot_XP_034599421.1_232. PMID 19101548.
- NADH + H+, proton + [FA0706] 16:1(2E)-acp [trans-Hexadec-2-enoyl-(acyl-carrier-protein)] => NAD+ + [FA0706] 16:0-acp [Hexadecanoyl-[acyl-carrier-protein]] in the chloroplast. enoyl-(acyl carrier protein) reductase (EC 1.3.1.9), encoded by LOC117846320 or LOC117862187 or lcl_NC_048264.1_prot_XP_034583357.1_1850.
- H+, proton + Malonyl-acyl-carrier-protein + [FA0706] 16:0-acp [Hexadecanoyl-[acyl-carrier-protein]] => CO2, carbon dioxide + holo-[acyl-carrier-protein] + [FA0706] 18:1;O-acp [3-Oxostearoyl-(acyl-carrier-protein)] in the chloroplast. ketoacyl-(ACP) synthase II (EC 2.3.1.179), encoded by LOC117836113.
- NADPH + H+, proton + [FA0706] 18:1;O-acp [3-Oxostearoyl-(acyl-carrier-protein)] => NADP+ + [FA0706] 18:0;O-acp [(R)-3-Hydroxyoctadecanoyl-(acyl-carrier-protein)] in the chloroplast. 3-oxoacyl-(acyl-carrier-protein) reductase (EC 1.1.1.100), encoded by LOC117851862 or LOC117853221 or LOC117859769.
- [FA0706] 18:0;O-acp [(R)-3-Hydroxyoctadecanoyl-(acyl-carrier-protein)] => H2O, water + [FA0706] 18:1(2E)-acp [trans-Octadec-2-enoyl-(acyl-carrier-protein)] in the chloroplast. 3-hydroxyacyl-(acyl-carrier-protein) dehydratase (EC 4.2.1.59), encoded by LOC117860266 or lcl_NC_048268.1_prot_XP_034599421.1_232. PMID 19101548.
- NADH + H+, proton + [FA0706] 18:1(2E)-acp [trans-Octadec-2-enoyl-(acyl-carrier-protein)] => NAD+ + [FA0706] 18:0-acp [Stearoyl-(acyl-carrier-protein)] in the chloroplast. enoyl-(acyl carrier protein) reductase (EC 1.3.1.9), encoded by LOC117846320 or LOC117862187 or lcl_NC_048264.1_prot_XP_034583357.1_1850.
- O2, oxygen + 2 H+, proton + 2 Reduced ferredoxin + [FA0706] 18:0-acp [Stearoyl-(acyl-carrier-protein)] => 2 H2O, water + 2 Oxidized ferredoxin + [FA0706] 18:1(9Z)-acp [Oleoyl-(acyl-carrier-protein)] in the chloroplast. stearoyl-(acyl-carrier-protein) 9-desaturase (EC 1.14.19.2), encoded by LOC117854782 or LOC117855898 or LOC117863447 or lcl_NC_048267.1_prot_XP_034592925.1_4994 or lcl_NC_048269.1_prot_XP_034603038.1_798. PMID 17072561.
- NADPH + H+, proton + [FA0706] 4:0-acp [Acetoacetyl-(acyl-carrier-protein)] => NADP+ + [FA0706] 4:0;3OH-acp [(3R)-3-Hydroxybutanoyl-(acyl-carrier-protein)] in the chloroplast. 3-oxoacyl-(acyl-carrier-protein) reductase (EC 1.1.1.100), encoded by LOC117851862 or LOC117853221 or LOC117859769.
- [FA0706] 4:0;3OH-acp [(3R)-3-Hydroxybutanoyl-(acyl-carrier-protein)] => H2O, water + [FA0706] 4:1(2E)-acp [But-2-enoyl-(acyl-carrier-protein)] in the chloroplast. 3-hydroxyacyl-(acyl-carrier-protein) dehydratase (EC 4.2.1.59), encoded by LOC117860266 or lcl_NC_048268.1_prot_XP_034599421.1_232. PMID 19101548.
- NADPH + H+, proton + [FA0706] 6:1;O-acp [3-Oxohexanoyl-(acyl-carrier-protein)] => NADP+ + [FA0706] 6:0;O-acp [(R)-3-Hydroxyhexanoyl-(acyl-carrier-protein)] in the chloroplast. 3-oxoacyl-(acyl-carrier-protein) reductase (EC 1.1.1.100), encoded by LOC117851862 or LOC117853221 or LOC117859769.
- [FA0706] 6:0;O-acp [(R)-3-Hydroxyhexanoyl-(acyl-carrier-protein)] => H2O, water + [FA0706] 6:1(2E)-acp [trans-Hex-2-enoyl-(acyl-carrier-protein)] in the chloroplast. 3-hydroxyacyl-(acyl-carrier-protein) dehydratase (EC 4.2.1.59), encoded by LOC117860266 or lcl_NC_048268.1_prot_XP_034599421.1_232. PMID 19101548.
- NADPH + H+, proton + [FA0706] 8:1;O-acp [3-Oxooctanoyl-(acyl-carrier-protein)] => NADP+ + [FA0706] 8:1;O-acp [(3R)-3-Hydroxyoctanoyl-(acyl-carrier-protein)] in the chloroplast. 3-oxoacyl-(acyl-carrier-protein) reductase (EC 1.1.1.100), encoded by LOC117851862 or LOC117853221 or LOC117859769.
- [FA0706] 8:1;O-acp [(3R)-3-Hydroxyoctanoyl-(acyl-carrier-protein)] => H2O, water + [FA0706] 8:1(2E)-acp [trans-Oct-2-enoyl-(acyl-carrier-protein)] in the chloroplast. 3-hydroxyacyl-(acyl-carrier-protein) dehydratase (EC 4.2.1.59), encoded by LOC117860266 or lcl_NC_048268.1_prot_XP_034599421.1_232. PMID 19101548.
- NADPH + H+, proton + [FA0706] 10:1;O-acp [3-Oxodecanoyl-(acyl-carrier-protein)] => NADP+ + [FA0706] 10:0;O-acp [(R)-3-Hydroxydecanoyl-(acyl-carrier-protein)] in the chloroplast. 3-oxoacyl-(acyl-carrier-protein) reductase (EC 1.1.1.100), encoded by LOC117851862 or LOC117853221 or LOC117859769.
- [FA0706] 10:0;O-acp [(R)-3-Hydroxydecanoyl-(acyl-carrier-protein)] => H2O, water + [FA0706] 10:1(2E)-acp [10:1(2E)-acp [trans-Dec-2-enoyl-(acyl-carrier-protein)]] in the chloroplast. 3-hydroxyacyl-(acyl-carrier-protein) dehydratase (EC 4.2.1.59), encoded by LOC117860266 or lcl_NC_048268.1_prot_XP_034599421.1_232. PMID 19101548.
- [FA0705] CoA 2:0 [Acetyl coenzyme A] + H+, proton + Malonyl-acyl-carrier-protein => CoA + CO2, carbon dioxide + [FA0706] 4:0-acp [Acetoacetyl-(acyl-carrier-protein)] in the chloroplast. ketoacyl-(ACP) synthase III (EC 2.3.1.180), encoded by LOC117864281. PMID 20547590.
- Adenosine 5-triphosphate [chloroplast] + CoA [chloroplast] + [FA0101] FA 16:0 [outerChloroplastEnvelopeMembrane] => Diphosphate, Pyrophosphate [chloroplast] + Adenosine 5-monophosphate [chloroplast] + [FA0705] CoA 16:0 [Palmitoyl-CoA] [outerChloroplastEnvelopeMembrane]. long chain fatty acyl-CoA synthetase (EC 6.2.1.3), encoded by LOC117837594.
- Adenosine 5-triphosphate [chloroplast] + CoA [chloroplast] + [FA0101] FA 18:0 [outerChloroplastEnvelopeMembrane] => Diphosphate, Pyrophosphate [chloroplast] + Adenosine 5-monophosphate [chloroplast] + [FA0705] CoA 18:0 [Stearoyl-CoA] [outerChloroplastEnvelopeMembrane]. long chain fatty acyl-CoA synthetase (EC 6.2.1.3), encoded by LOC117837594.
- Adenosine 5-triphosphate [chloroplast] + CoA [chloroplast] + [FA0101] FA 18:1(9Z) [outerChloroplastEnvelopeMembrane] => Diphosphate, Pyrophosphate [chloroplast] + Adenosine 5-monophosphate [chloroplast] + [FA0705] CoA 18:1(9Z) [Oleoyl-CoA] [outerChloroplastEnvelopeMembrane]. long chain fatty acyl-CoA synthetase (EC 6.2.1.3), encoded by LOC117837594.
- Adenosine 5-triphosphate [chloroplast] + CoA [chloroplast] + [FA0101] FA 16:1(7Z) [chloroplastMembrane] => Diphosphate, Pyrophosphate [chloroplast] + Adenosine 5-monophosphate [chloroplast] + [FA0705] CoA 16:1(7Z) [cis-hexadec-7-enoyl-CoA] [chloroplastMembrane]. long chain fatty acyl-CoA synthetase (EC 6.2.1.3), encoded by LOC117837594.
- Adenosine 5-triphosphate [chloroplast] + CoA [chloroplast] + [FA0101] FA 16:2(7Z,10Z) [chloroplastMembrane] => Diphosphate, Pyrophosphate [chloroplast] + Adenosine 5-monophosphate [chloroplast] + [FA0705] CoA 16:2(7Z,10Z) [(7Z,10Z)-Hexadecadienoyl-CoA] [chloroplastMembrane]. long chain fatty acyl-CoA synthetase (EC 6.2.1.3), encoded by LOC117837594.
- Adenosine 5-triphosphate [chloroplast] + CoA [chloroplast] + [FA0101] FA 16:3(7Z,10Z,13Z) [chloroplastMembrane] => Diphosphate, Pyrophosphate [chloroplast] + Adenosine 5-monophosphate [chloroplast] + [FA0705] CoA 16:3(7Z,10Z,13Z) [(7Z,10Z,13Z)-Hexadecatrienoyl-CoA] [chloroplastMembrane]. long chain fatty acyl-CoA synthetase (EC 6.2.1.3), encoded by LOC117837594.
- Adenosine 5-triphosphate [chloroplast] + CoA [chloroplast] + [FA0101] FA 18:2(9Z,12Z) [chloroplastMembrane] => Diphosphate, Pyrophosphate [chloroplast] + Adenosine 5-monophosphate [chloroplast] + [FA0705] CoA 18:2(9Z,12Z) [Linoleoyl-CoA] [chloroplastMembrane]. long chain fatty acyl-CoA synthetase (EC 6.2.1.3), encoded by LOC117837594.
- Adenosine 5-triphosphate [chloroplast] + CoA [chloroplast] + [FA0101] FA 18:3(9Z,12Z,15Z) [chloroplastMembrane] => Diphosphate, Pyrophosphate [chloroplast] + Adenosine 5-monophosphate [chloroplast] + [FA0705] CoA 18:3(9Z,12Z,15Z) [Linolenoyl-CoA] [chloroplastMembrane]. long chain fatty acyl-CoA synthetase (EC 6.2.1.3), encoded by LOC117837594.